YH_bin_16_pep (JianfengLiu1/Biohydrogen_GEMs_iMeta): Central Metabolism
Organism: an organism or community that the file does not name
7 reactions and 5 genes.
The model file names no subsystems; reactions are grouped by the subsystem or pathway that their identifiers have in BiGG, VMH, KEGG or MetaCyc, so a group may be only a fragment of its pathway.

1. 1,3-propanediol dehydrogenase, EC 1.1.1.202
   3-Hydroxypropanal + H+ + NADH <=> 1,3-Propanediol + NAD+  (cytosol)
   Genes: YH_bin_16_GM001503

2. Isobutyryl-CoA mutase, EC 5.4.99.13
   Butanoyl-CoA <=> Isobutyryl-CoA  (cytosol)
   Genes: YH_bin_16_GM001084 and YH_bin_16_GM001085

3. Pyruvate,phosphate dikinase., EC 2.7.9.1
   ATP + Phosphate + Pyruvate => AMP + H+ + Phosphoenolpyruvate + Diphosphate  (cytosol)
   Genes: YH_bin_16_GM001330

4. 2-ketoglutarate ferredoxin oxidoreductase
   Ferredoxin (oxidized form 4:2) + 2-Oxoglutarate + CoA <=> Ferredoxin (reduced form 4:2) + CO2 + H+ + Succinyl-CoA  (cytosol)

5. Pyruvate synthase
   CoA + Ferredoxin (oxidized form 4:2) + Pyruvate <=> Acetyl-CoA + CO2 + Ferredoxin (reduced form 4:2) + H+  (cytosol)

6. 3-oxoacid CoA-transferase (Succinyl-CoA: acetoacetate), EC 2.8.3.5
   Acetoacetate + Succinyl-CoA <=> Acetoacetyl-CoA + Succinate  (cytosol)

7. Fumarate reductase / succinate dehydrogenase (irreversible) (periplasmic, membrane potential dissipating)
   2 H+ [periplasm] + Menaquinone 8 [cytosol] + Succinate [cytosol] => Fumarate [cytosol] + 2 H+ [cytosol] + Menaquinol 8 [cytosol]
   Genes: YH_bin_16_GM000440

Genes: YH_bin_16_GM001503, YH_bin_16_GM000440, YH_bin_16_GM001084, YH_bin_16_GM001085, YH_bin_16_GM001330